One subsystem of KBase model GCF_000734015.1, a genome-scale metabolic model of Thermodesulfobacterium commune DSM 2178: 3 reactions and 2 genes.
The model file names no subsystems; reactions are grouped by the subsystem or pathway that their identifiers have in BiGG, VMH, KEGG or MetaCyc, so a group may be only a fragment of its pathway.

- PPi + Propionyladenylate → ATP + Propionate in the cytosol. ATP:propanoate adenylyltransferase (EC 6.2.1.1, 6.2.1.17), encoded by HL41_RS03265 and HL41_RS01510.
- ATP + CoA + Propionate ⇌ ADP + Phosphate + Propionyl-CoA in the cytosol. Propanoate:CoA ligase (ADP-forming) (EC 6.2.1.13), encoded by HL41_RS03265 and HL41_RS01510.
- CoA + Propionyladenylate → AMP + H+ + Propionyl-CoA in the cytosol. Propionyladenylate:CoA propionyltransferase (EC 6.2.1.1, 6.2.1.17), encoded by HL41_RS03265 and HL41_RS01510.

Subsystem: Propanoate metabolism